Exopolysaccharide biosynthesis - Brucella suis bv. 2 Bs143CITA
KEGG pathway bsui00543
Organism: Brucella suis bv. 2 Bs143CITA (Prokaryotes > Bacteria > Alphaproteobacteria > Brucella)
Projected from a reference pathway through KEGG orthologs, so not all of it need apply to this organism.
Class: Metabolism > Glycan biosynthesis and metabolism

Extracellular polysaccharides or exopolysaccharides (EPS) are diverse macromolecules synthesized by microorganisms and secreted into the surrounding environment. Major parts of biofilms for bacterial communities are formed by exopolysaccharides, such as colonic acid, alginate, Psl polysaccharide, poly-N-acetyl-glucosamine and vibrio polysaccharide. Other examples of EPSs include amylovoran and stewartan in plant-pathogenic bacteria, as well as industrially used xanthan.

## Genes
BSSP1_I0435: Serine acetyltransferase [K00640; EC 2.3.1.30]
BSSP1_II0385: Undecaprenyl-phosphate N-acetylglucosaminyl 1-phosphate transferase [K02851; EC 2.7.8.33, 2.7.8.35]
BSSP1_II0380: Colanic acid biosynthesis acetyltransferase WcaF [K03818; EC 2.3.1.-]
